# Biosynthesis of secondary metabolites - Ylistrum balloti (Ballot's saucer scallop) (part 2 of 2)
KEGG pathway yba01110
Organism: Ylistrum balloti (Ballot's saucer scallop) (Eukaryotes > Animals > other Protostomes > Mollusks)
Projected from a reference pathway through KEGG orthologs, so not all of it need apply to this organism.
Only part of this genome's gene assignments is listed here.

## Further reactions
* Phosphatidylethanolamine <=> Phosphatidate. Phosphatidylethanolamine + H2O <=> Ethanolamine + Phosphatidate (R02051, EC 3.1.4.4). Catalysed by phospholipase D1/2: 132562428; phospholipase D3/4: 132555137.
* Phosphatidylcholine <=> Phosphatidate. Phosphatidylcholine + H2O <=> Phosphatidate + Choline (R01310, EC 3.1.4.4). Catalysed by phospholipase D1/2: 132562428; phospholipase D3/4: 132555137.
* Phosphatidate <=> 1-Acyl-sn-glycerol 3-phosphate. Phosphatidate + CoA <=> 1-Acyl-sn-glycerol 3-phosphate + Acyl-CoA (R02241, EC 2.3.1.51). Catalysed by lysocardiolipin and lysophospholipid acyltransferase: 132561761; lysophospholipid acyltransferase 1/2: 132548687; lysophosphatidic acid acyltransferase / lysophosphatidylinositol acyltransferase: 132558917; lysophosphatidiate acyltransferase: 132556954.
* Phosphatidylcholine <=> 1,2-Diacyl-sn-glycerol. Phosphatidylcholine + H2O <=> 1,2-Diacyl-sn-glycerol + Choline phosphate (R01312, EC 3.1.4.3). Catalysed by phospholipase C: 132564232.
* Links Triacylglycerol and 1,2-Diacyl-sn-glycerol. Triacylglycerol + CoA <=> 1,2-Diacyl-sn-glycerol + Acyl-CoA (R02251, EC 2.3.1.20). Catalysed by diacylglycerol O-acyltransferase 1: 132546465.
* Phosphatidylcholine <=> (9Z,12Z,15Z)-Octadecatrienoic acid. Phosphatidylcholine + H2O <=> 1-Acyl-sn-glycero-3-phosphocholine + (9Z,12Z,15Z)-Octadecatrienoic acid (R07859, EC 3.1.1.4). Catalysed by cytosolic phospholipase A2: 132558786; calcium-independent phospholipase A2: 132565155; HRAS-like suppressor 3: 132550745.
* Phosphatidylcholine <=> (9Z,12Z,15Z)-Octadecatrienoic acid. Phosphatidylcholine + H2O <=> 2-Acyl-sn-glycero-3-phosphocholine + (9Z,12Z,15Z)-Octadecatrienoic acid (R07860, EC 3.1.1.32). Catalysed by HRAS-like suppressor 3: 132550745.
* Phosphatidylethanolamine <=> 1,2-Diacyl-sn-glycerol. Phosphatidylethanolamine + H2O <=> 1,2-Diacyl-sn-glycerol + Ethanolamine phosphate (R02052, EC 3.1.4.3, 3.1.4.62). Catalysed by phospholipase C: 132564232; ceramide phosphoethanolamine synthase / phosphatidylethanolamine phospholipase C: 132547527.
* Phosphatidylethanolamine <=> Phosphatidyl-N-methylethanolamine. S-Adenosyl-L-methionine + Phosphatidylethanolamine <=> S-Adenosyl-L-homocysteine + Phosphatidyl-N-methylethanolamine (R02056, EC 2.1.1.17). Catalysed by phosphatidylethanolamine/phosphatidyl-N-methylethanolamine N-methyltransferase: 132562135.
* Phosphatidyl-N-methylethanolamine <=> Phosphatidyl-N-dimethylethanolamine. S-Adenosyl-L-methionine + Phosphatidyl-N-methylethanolamine <=> S-Adenosyl-L-homocysteine + Phosphatidyl-N-dimethylethanolamine (R03424, EC 2.1.1.71). Catalysed by phosphatidylethanolamine/phosphatidyl-N-methylethanolamine N-methyltransferase: 132562135.
* Phosphatidyl-N-dimethylethanolamine <=> Phosphatidylcholine. S-Adenosyl-L-methionine + Phosphatidyl-N-dimethylethanolamine <=> S-Adenosyl-L-homocysteine + Phosphatidylcholine (R01320, EC 2.1.1.71). Catalysed by phosphatidylethanolamine/phosphatidyl-N-methylethanolamine N-methyltransferase: 132562135.
* Phosphatidylethanolamine <=> 1,2-Diacyl-sn-glycerol. CDP-ethanolamine + 1,2-Diacyl-sn-glycerol <=> CMP + Phosphatidylethanolamine (R02057, EC 2.7.8.1). Catalysed by ethanolaminephosphotransferase: 132560540; choline/ethanolamine phosphotransferase: 132554208.
* L-Ornithine <=> L-Glutamate 5-semialdehyde. L-Ornithine + 2-Oxoglutarate <=> L-Glutamate 5-semialdehyde + L-Glutamate (R00667, EC 2.6.1.13). Catalysed by ornithine--oxo-acid transaminase: 132548633.
* L-Glutamate 5-semialdehyde <=> L-Glutamyl 5-phosphate. L-Glutamate 5-semialdehyde + Orthophosphate + NADP+ <=> L-Glutamyl 5-phosphate + NADPH + H+ (R03313, EC 1.2.1.41). Catalysed by delta-1-pyrroline-5-carboxylate synthetase: 132556564.
* N-Acetyl-L-glutamate 5-semialdehyde <=> N-Acetyl-L-glutamate 5-phosphate. N-Acetyl-L-glutamate 5-semialdehyde + Orthophosphate + NADP+ <=> N-Acetyl-L-glutamate 5-phosphate + NADPH + H+ (R03443, EC 1.2.1.38). Catalysed by N-acetyl-gamma-glutamyl-phosphate reductase: 132564430.
* L-Ornithine <=> Putrescine. L-Ornithine <=> Putrescine + CO2 (R00670, EC 4.1.1.17). Catalysed by ornithine decarboxylase: 132555614, 132557593.
* N-Methylputrescine <=> 1-Methylpyrrolinium. N-Methylputrescine + Oxygen + H+ <=> 1-Methylpyrrolinium + Hydrogen peroxide + Ammonia (R04027, EC 1.4.3.21). Catalysed by primary-amine oxidase: 132547963.
* sn-Glycerol 3-phosphate <=> Glycerone phosphate. sn-Glycerol 3-phosphate + NAD+ <=> Glycerone phosphate + NADH + H+ (R00842, EC 1.1.1.8). Catalysed by glycerol-3-phosphate dehydrogenase (NAD+): 132548134, 132557580.
* sn-Glycerol 3-phosphate <=> Glycerone phosphate. sn-Glycerol 3-phosphate + FAD <=> Glycerone phosphate + FADH2 (R00848, EC 1.1.5.3). Catalysed by glycerol-3-phosphate dehydrogenase: 132562353.
* sn-Glycerol 3-phosphate <=> 1-Acyl-sn-glycerol 3-phosphate. sn-Glycerol 3-phosphate + Acyl-CoA <=> 1-Acyl-sn-glycerol 3-phosphate + CoA (R00851, EC 2.3.1.15). Catalysed by glycerol-3-phosphate O-acyltransferase 1/2: 132552407.
* 3,4-Dihydroxy-5-polyprenylbenzoate <=> 3-Methoxy-4-hydroxy-5-polyprenylbenzoate. 3,4-Dihydroxy-5-polyprenylbenzoate + S-Adenosyl-L-methionine <=> 3-Methoxy-4-hydroxy-5-polyprenylbenzoate + S-Adenosyl-L-homocysteine (R08771, EC 2.1.1.114). Catalysed by polyprenyldihydroxybenzoate methyltransferase / 3-demethylubiquinol 3-O-methyltransferase: 132550393.
* 3-Methoxy-4-hydroxy-5-polyprenylbenzoate <=> 2-Polyprenyl-6-methoxyphenol. 3-Methoxy-4-hydroxy-5-polyprenylbenzoate <=> 2-Polyprenyl-6-methoxyphenol + CO2 (R08772, EC 4.1.1.130). Catalysed by 4-hydroxy-3-methoxy-5-polyprenylbenzoate decarboxylase: 132553310.
* 2-Polyprenyl-6-methoxy-1,4-benzoquinone <=> 2-Polyprenyl-3-methyl-6-methoxy-1,4-benzoquinone. 2-Polyprenyl-6-methoxy-1,4-benzoquinone + S-Adenosyl-L-methionine <=> 2-Polyprenyl-3-methyl-6-methoxy-1,4-benzoquinone + S-Adenosyl-L-homocysteine (R08774). Catalysed by 2-methoxy-6-polyprenyl-1,4-benzoquinol methylase: 132545367.
* 2-Polyprenyl-3-methyl-5-hydroxy-6-methoxy-1,4-benzoquinone <=> Ubiquinone. 2-Polyprenyl-3-methyl-5-hydroxy-6-methoxy-1,4-benzoquinone + S-Adenosyl-L-methionine <=> Ubiquinone + S-Adenosyl-L-homocysteine (R08781, EC 2.1.1.64). Catalysed by polyprenyldihydroxybenzoate methyltransferase / 3-demethylubiquinol 3-O-methyltransferase: 132550393.
* 2-Polyprenyl-3-methyl-6-methoxy-1,4-benzoquinone <=> 2-Polyprenyl-3-methyl-5-hydroxy-6-methoxy-1,4-benzoquinone. 2-Polyprenyl-3-methyl-6-methoxy-1,4-benzoquinone + NADH + Oxygen <=> 2-Polyprenyl-3-methyl-5-hydroxy-6-methoxy-1,4-benzoquinone + NAD+ + H2O (R13408, EC 1.14.13.253). Catalysed by 3-demethoxyubiquinone 3-hydroxylase (NADH): 132558099.
* D-Fructose 6-phosphate <=> D-Fructose 1,6-bisphosphate. ATP + D-Fructose 6-phosphate <=> ADP + D-Fructose 1,6-bisphosphate (R00756, EC 2.7.1.11). Catalysed by 6-phosphofructokinase 1: 132546560.
* D-Glyceraldehyde 3-phosphate <=> Glycerone phosphate (R01015, EC 5.3.1.1). Catalysed by triosephosphate isomerase (TIM): 132564200.
* D-Glyceraldehyde 3-phosphate <=> 3-Phospho-D-glyceroyl phosphate. D-Glyceraldehyde 3-phosphate + Orthophosphate + NAD+ <=> 3-Phospho-D-glyceroyl phosphate + NADH + H+ (R01061, EC 1.2.1.12). Catalysed by glyceraldehyde 3-phosphate dehydrogenase (phosphorylating): 132549403.
* D-Glyceraldehyde 3-phosphate + D-Fructose 6-phosphate <=> D-Erythrose 4-phosphate + D-Xylulose 5-phosphate. D-Fructose 6-phosphate + D-Glyceraldehyde 3-phosphate <=> D-Erythrose 4-phosphate + D-Xylulose 5-phosphate (R01067, EC 2.2.1.1). Catalysed by transketolase: 132558412.
* D-Glyceraldehyde 3-phosphate + Sedoheptulose 7-phosphate <=> D-Xylulose 5-phosphate + D-Ribose 5-phosphate. Sedoheptulose 7-phosphate + D-Glyceraldehyde 3-phosphate <=> D-Ribose 5-phosphate + D-Xylulose 5-phosphate (R01641, EC 2.2.1.1). Catalysed by transketolase: 132558412.
* D-Ribose 5-phosphate <=> 5-Phospho-alpha-D-ribose 1-diphosphate. ATP + D-Ribose 5-phosphate <=> AMP + 5-Phospho-alpha-D-ribose 1-diphosphate (R01049, EC 2.7.6.1). Catalysed by ribose-phosphate pyrophosphokinase: 132545212.
* D-Ribose 5-phosphate <=> D-Ribulose 5-phosphate (R01056, EC 5.3.1.6). Catalysed by ribose 5-phosphate isomerase A: 132559237.
* D-Glyceraldehyde 3-phosphate + Sedoheptulose 7-phosphate <=> D-Erythrose 4-phosphate + D-Fructose 6-phosphate. Sedoheptulose 7-phosphate + D-Glyceraldehyde 3-phosphate <=> D-Erythrose 4-phosphate + D-Fructose 6-phosphate (R08575, EC 2.2.1.2). Catalysed by transaldolase: 132564481.
* D-Fructose 6-phosphate <=> D-Fructose 1,6-bisphosphate. D-Fructose 1,6-bisphosphate + H2O <=> D-Fructose 6-phosphate + Orthophosphate (R00762, EC 3.1.3.11). Catalysed by fructose-1,6-bisphosphatase I: 132559713.
* L-2-Aminoadipate <=> 2-Oxoadipate. L-2-Aminoadipate + 2-Oxoglutarate <=> 2-Oxoadipate + L-Glutamate (R01939, EC 2.6.1.39). Catalysed by kynurenine/2-aminoadipate aminotransferase: 132565329.
* 2-Oxoadipate <=> Glutaryl-CoA. 2-Oxoadipate + CoA + NAD+ <=> Glutaryl-CoA + CO2 + NADH + H+ (R01933, EC 1.2.1.-). Catalysed by 2-oxoadipate dehydrogenase E1 component: 132550808.
* Glutaryl-CoA <=> Crotonoyl-CoA. Glutaryl-CoA + Electron-transferring flavoprotein <=> Crotonoyl-CoA + Reduced electron-transferring flavoprotein + CO2 (R02488, EC 1.3.8.6). Catalysed by glutaryl-CoA dehydrogenase: 132552124.
* L-2-Aminoadipate 6-semialdehyde <=> N6-(L-1,3-Dicarboxypropyl)-L-lysine. N6-(L-1,3-Dicarboxypropyl)-L-lysine + NAD+ + H2O <=> L-Glutamate + L-2-Aminoadipate 6-semialdehyde + NADH + H+ (R02313, EC 1.5.1.9). Catalysed by alpha-aminoadipic semialdehyde synthase: 132543426.
* N6-(L-1,3-Dicarboxypropyl)-L-lysine <=> L-Lysine. N6-(L-1,3-Dicarboxypropyl)-L-lysine + NADP+ + H2O <=> L-Lysine + 2-Oxoglutarate + NADPH + H+ (R00716, EC 1.5.1.8). Catalysed by alpha-aminoadipic semialdehyde synthase: 132543426.
* L-2-Aminoadipate <=> L-2-Aminoadipate 6-semialdehyde. L-2-Aminoadipate 6-semialdehyde + NAD+ + H2O <=> L-2-Aminoadipate + NADH + H+ (R03102, EC 1.2.1.31). Catalysed by aldehyde dehydrogenase family 7 member A1: 132557920.
* L-2-Aminoadipate <=> L-2-Aminoadipate 6-semialdehyde. L-2-Aminoadipate 6-semialdehyde + NADP+ + H2O <=> L-2-Aminoadipate + NADPH + H+ (R03103, EC 1.2.1.31). Catalysed by aldehyde dehydrogenase family 7 member A1: 132557920.
* Cephalosporin C <=> (7R)-7-(5-Carboxy-5-oxopentanoyl)aminocephalosporinate. Cephalosporin C + H2O + Oxygen <=> (7R)-7-(5-Carboxy-5-oxopentanoyl)aminocephalosporinate + Ammonia + Hydrogen peroxide (R07400, EC 1.4.3.3). Catalysed by D-amino-acid oxidase: 132557656.
* Indole <=> L-Tryptophan. L-Serine + Indole <=> L-Tryptophan + H2O (R00674, EC 4.2.1.20). Catalysed by tryptophan synthase alpha chain: 132551021; tryptophan synthase beta chain: 132564431.
* S-Adenosyl-L-methionine <=> S-Adenosylmethioninamine. S-Adenosyl-L-methionine + H+ <=> S-Adenosylmethioninamine + CO2 (R00178, EC 4.1.1.50). Catalysed by S-adenosylmethionine decarboxylase: 132560499.
* L-Arginine <=> Urea + L-Ornithine. L-Arginine + H2O <=> L-Ornithine + Urea (R00551, EC 3.5.3.1). Catalysed by arginase: 132549167.
* L-Arginine <=> L-Citrulline. 2 L-Arginine + 4 Oxygen + 3 NADPH + 3 H+ <=> 2 Nitric oxide + 2 L-Citrulline + 3 NADP+ + 4 H2O (R00557, EC 1.14.13.39). Catalysed by nitric-oxide synthase, brain: 132545014.
* Propanoyl-CoA <=> (S)-Methylmalonyl-CoA. ATP + Propanoyl-CoA + HCO3- <=> ADP + Orthophosphate + (S)-Methylmalonyl-CoA (R01859, EC 6.4.1.3). Catalysed by propionyl-CoA carboxylase alpha subunit: 132544287; propionyl-CoA carboxylase beta subunit: 132561960.
* (S)-Malate <=> Fumarate. (S)-Malate <=> Fumarate + H2O (R01082, EC 4.2.1.2). Catalysed by fumarate hydratase, class I: 132562403.
* D-Glucose 1-phosphate <=> alpha-D-Glucose 6-phosphate (R00959, EC 5.4.2.2). Catalysed by phosphoglucomutase: 132552481; phosphoglucomutase / phosphopentomutase: 132558289.
* alpha-D-Glucose 6-phosphate <=> beta-D-Glucose 6-phosphate (R02739, EC 5.1.3.15). Catalysed by glucose-6-phosphate 1-epimerase: 132553028.
* beta-D-Glucose 6-phosphate <=> D-Glucono-1,5-lactone 6-phosphate. beta-D-Glucose 6-phosphate + NADP+ <=> D-Glucono-1,5-lactone 6-phosphate + NADPH + H+ (R02736, EC 1.1.1.363, 1.1.1.49). Catalysed by glucose-6-phosphate 1-dehydrogenase: 132559957; hexose-6-phosphate dehydrogenase: 132548004.
* D-Glucono-1,5-lactone 6-phosphate <=> 6-Phospho-D-gluconate. D-Glucono-1,5-lactone 6-phosphate + H2O <=> 6-Phospho-D-gluconate (R02035, EC 3.1.1.31). Catalysed by 6-phosphogluconolactonase: 132546037; hexose-6-phosphate dehydrogenase: 132548004.
* beta-D-Glucose 6-phosphate <=> D-Glucono-1,5-lactone 6-phosphate. beta-D-Glucose 6-phosphate + NAD+ <=> D-Glucono-1,5-lactone 6-phosphate + NADH + H+ (R10907, EC 1.1.1.363). Catalysed by glucose-6-phosphate 1-dehydrogenase: 132559957.
* D-Glucose 1-phosphate <=> D-Glucose 6-phosphate (R08639, EC 5.4.2.2). Catalysed by phosphoglucomutase: 132552481.
* D-Glucose 6-phosphate <=> D-Glucose. ATP + D-Glucose <=> ADP + D-Glucose 6-phosphate (R00299, EC 2.7.1.1). Catalysed by hexokinase: 132559079.
* D-Gluconic acid <=> 6-Phospho-D-gluconate. ATP + D-Gluconic acid <=> ADP + 6-Phospho-D-gluconate (R01737, EC 2.7.1.12). Catalysed by gluconokinase: 132562063.
* D-Glucose 6-phosphate <=> D-Glucose. D-Glucose 6-phosphate + H2O <=> D-Glucose + Orthophosphate (R00303, EC 3.1.3.9). Catalysed by glucose-6-phosphatase: 132562385.
* D-Glucose 6-phosphate <=> 1D-myo-Inositol 3-phosphate (R07324, EC 5.5.1.4). Catalysed by myo-inositol-1-phosphate synthase: 132557231.
* 1D-myo-Inositol 3-phosphate <=> myo-Inositol. 1D-myo-Inositol 3-phosphate + H2O <=> myo-Inositol + Orthophosphate (R01187, EC 3.1.3.25). Catalysed by myo-inositol-1(or 4)-monophosphatase: 132556013; inositol-phosphate phosphatase / L-galactose 1-phosphate phosphatase / histidinol-phosphatase: 132564867.
* Starch <=> D-Glucose 1-phosphate. Starch + Orthophosphate <=> Amylose + D-Glucose 1-phosphate (R02111, EC 2.4.1.1). Catalysed by glycogen phosphorylase: 132543506; glycogen debranching enzyme: 132552176.
* alpha,alpha-Trehalose <=> D-Glucose. alpha,alpha-Trehalose + H2O <=> 2 D-Glucose (R00010, EC 3.2.1.28). Catalysed by alpha,alpha-trehalase: 132559223.
* L-Homoserine <=> O-Succinyl-L-homoserine. Succinyl-CoA + L-Homoserine <=> CoA + O-Succinyl-L-homoserine (R01777, EC 2.3.1.46). Catalysed by homoserine O-acetyltransferase/O-succinyltransferase: 132562461.
* Succinate <=> Succinyl-CoA. GTP + Succinate + CoA <=> GDP + Orthophosphate + Succinyl-CoA (R00432, EC 6.2.1.4). Catalysed by succinyl-CoA synthetase alpha subunit: 132545345.
* Succinate <=> Succinyl-CoA. ITP + Succinate + CoA <=> IDP + Orthophosphate + Succinyl-CoA (R00727, EC 6.2.1.4). Catalysed by succinyl-CoA synthetase alpha subunit: 132545345.
* Succinate <=> Fumarate. Quinone + Succinate <=> Hydroquinone + Fumarate (R02164, EC 1.3.5.1). Catalysed by succinate dehydrogenase (ubiquinone) flavoprotein subunit: 132560388; succinate dehydrogenase (ubiquinone) iron-sulfur subunit: 132551295; succinate dehydrogenase (ubiquinone) cytochrome b560 subunit: 132559238; succinate dehydrogenase (ubiquinone) membrane anchor subunit: 132545314.
* L-Threonine <=> Glycine. L-Threonine <=> Glycine + Acetaldehyde (R00751, EC 4.1.2.48). Catalysed by threonine aldolase: 132543893.
* L-Threonine <=> 2-Oxobutanoate. L-Threonine <=> 2-Oxobutanoate + Ammonia (R00996, EC 4.3.1.19). Catalysed by threonine dehydratase: 132556831; L-serine/L-threonine ammonia-lyase: 132549547.
* Fe-coproporphyrin III <=> Coproporphyrin III. Fe-coproporphyrin III + 2 H+ <=> Coproporphyrin III + Fe2+ (R11329, EC 4.99.1.9). Catalysed by protoporphyrin/coproporphyrin ferrochelatase: 132546333.
* Aminofructose 6-phosphate <=> Iminoerythrose 4-phosphate. Aminofructose 6-phosphate + D-Ribose 5-phosphate <=> Iminoerythrose 4-phosphate + Sedoheptulose 7-phosphate (R06590, EC 2.2.1.1). Catalysed by transketolase: 132558412.
* Cadaverine <=> 5-Aminopentanal. Cadaverine + H2O + Oxygen <=> 5-Aminopentanal + Ammonia + Hydrogen peroxide (R06740, EC 1.4.3.21). Catalysed by primary-amine oxidase: 132547963.
* AMP <=> ADP. ATP + AMP <=> 2 ADP (R00127, EC 2.7.4.3). Catalysed by adenylate kinase: 132544483.
* AMP <=> IMP. AMP + H2O <=> IMP + Ammonia (R00181, EC 3.5.4.6). Catalysed by AMP deaminase: 132557748.
* IMP <=> 1-(5'-Phosphoribosyl)-5-formamido-4-imidazolecarboxamide. IMP + H2O <=> 1-(5'-Phosphoribosyl)-5-formamido-4-imidazolecarboxamide (R01127, EC 3.5.4.10). Catalysed by phosphoribosylaminoimidazolecarboxamide formyltransferase / IMP cyclohydrolase: 132555606, 132564139.
* Xanthosine 5'-phosphate <=> Xanthine. Xanthosine 5'-phosphate + Diphosphate <=> Xanthine + 5-Phospho-alpha-D-ribose 1-diphosphate (R02142, EC 2.4.2.8). Catalysed by hypoxanthine phosphoribosyltransferase: 132556393.
* Xanthosine 5'-phosphate <=> Xanthosine. Xanthosine 5'-phosphate + H2O <=> Xanthosine + Orthophosphate (R02719, EC 3.1.3.5). Catalysed by 5'/3'-nucleotidase: 132563922.
* Xanthosine <=> Xanthine. Xanthosine + Orthophosphate <=> Xanthine + alpha-D-Ribose 1-phosphate (R02297, EC 2.4.2.1). Catalysed by purine-nucleoside phosphorylase: 132561619.
* AMP <=> ADP. Nucleoside triphosphate + AMP <=> NDP + ADP (R00333, EC 2.7.4.10). Catalysed by nucleoside-triphosphate--adenylate kinase: 132561784.
* L-Asparagine <=> L-Aspartate. L-Asparagine + H2O <=> L-Aspartate + Ammonia (R00485, EC 3.5.1.1). Catalysed by L-asparaginase / beta-aspartyl-peptidase: 132556693.
* Sulfate <=> Adenylyl sulfate. ATP + Sulfate <=> Diphosphate + Adenylyl sulfate (R00529, EC 2.7.7.4). Catalysed by sulfate adenylyltransferase: 132564537.
* N-Acetylornithine <=> L-Ornithine. N-Acetylornithine + H2O <=> Acetate + L-Ornithine (R00669, EC 3.5.1.14). Catalysed by aminoacylase: 132555085.
* Ethanol <=> Acetaldehyde. Ethanol + NADP+ <=> Acetaldehyde + NADPH + H+ (R00746, EC 1.1.1.2). Catalysed by alcohol dehydrogenase (NADP+): 132552774.
* Ethanol <=> Acetaldehyde. Ethanol + NAD+ <=> Acetaldehyde + NADH + H+ (R00754, EC 1.1.1.1). Catalysed by S-(hydroxymethyl)glutathione dehydrogenase / alcohol dehydrogenase: 132548737.
* 5-Phosphoribosylamine <=> 5-Phospho-alpha-D-ribose 1-diphosphate. 5-Phosphoribosylamine + Diphosphate + L-Glutamate <=> L-Glutamine + 5-Phospho-alpha-D-ribose 1-diphosphate + H2O (R01072, EC 2.4.2.14). Catalysed by amidophosphoribosyltransferase: 132544761.
* Butanoyl-CoA <=> Crotonoyl-CoA. Butanoyl-CoA + NAD+ <=> Crotonoyl-CoA + NADH + H+ (R01171, EC 1.3.1.44). Catalysed by enoyl-[acyl-carrier protein] reductase / trans-2-enoyl-CoA reductase (NAD+): 132564678.
* Butanoyl-CoA <=> Crotonoyl-CoA. Butanoyl-CoA + FAD <=> FADH2 + Crotonoyl-CoA (R01175, EC 1.3.8.1, 1.3.8.7). Catalysed by butyryl-CoA dehydrogenase: 132545070; acyl-CoA dehydrogenase: 132546372; short-chain 2-methylacyl-CoA dehydrogenase: 132546963.
* beta-D-Glucose <=> beta-D-Glucose 6-phosphate. ATP + beta-D-Glucose <=> ADP + beta-D-Glucose 6-phosphate (R01600, EC 2.7.1.1). Catalysed by hexokinase: 132559079.
* beta-D-Glucose <=> beta-D-Glucose 6-phosphate. beta-D-Glucose + ADP <=> beta-D-Glucose 6-phosphate + AMP (R09086, EC 2.7.1.147). Catalysed by ADP-dependent glucokinase: 132551158.
* alpha-D-Glucose <=> alpha-D-Glucose 6-phosphate. ATP + alpha-D-Glucose <=> ADP + alpha-D-Glucose 6-phosphate (R01786, EC 2.7.1.1). Catalysed by hexokinase: 132559079.
* (S)-3-Hydroxybutanoyl-CoA <=> Acetoacetyl-CoA. (S)-3-Hydroxybutanoyl-CoA + NAD+ <=> Acetoacetyl-CoA + NADH + H+ (R01975, EC 1.1.1.35). Catalysed by 3-hydroxyacyl-CoA dehydrogenase: 132559822; enoyl-CoA hydratase / 3-hydroxyacyl-CoA dehydrogenase / 3,2-trans-enoyl-CoA isomerase: 132553631.
* 2-Hexaprenyl-3-methyl-5-hydroxy-6-methoxy-1,4-benzoquinone <=> Ubiquinone-6. 2-Hexaprenyl-3-methyl-5-hydroxy-6-methoxy-1,4-benzoquinone + S-Adenosyl-L-methionine <=> Ubiquinone-6 + S-Adenosyl-L-homocysteine (R02175, EC 2.1.1.64). Catalysed by polyprenyldihydroxybenzoate methyltransferase / 3-demethylubiquinol 3-O-methyltransferase: 132550393.
* N-Acetylornithine <=> N-Acetyl-L-glutamate 5-semialdehyde. N-Acetylornithine + 2-Oxoglutarate <=> N-Acetyl-L-glutamate 5-semialdehyde + L-Glutamate (R02283, EC 2.6.1.11). Catalysed by acetylornithine aminotransferase: 132564270.
* Bilirubin <=> Bilirubin beta-diglucuronide. 2 UDP-glucuronate + Bilirubin <=> 2 UDP + Bilirubin beta-diglucuronide (R02389, EC 2.4.1.17). Catalysed by glucuronosyltransferase: 132557682.
* Bilirubin beta-diglucuronide <=> D-Urobilinogen. Bilirubin beta-diglucuronide + 2 H2O + 3 Reduced acceptor <=> D-Urobilinogen + 2 D-Glucuronate + 3 Acceptor (R04979, EC 3.2.1.31). Catalysed by beta-glucuronidase: 132563849.
* Bilirubin <=> Biliverdin. Bilirubin + NAD+ <=> Biliverdin + NADH + H+ (R02391, EC 1.3.1.24). Catalysed by biliverdin reductase: 132559604.
* Bilirubin <=> Biliverdin. Bilirubin + NADP+ <=> Biliverdin + NADPH + H+ (R02393, EC 1.3.1.24). Catalysed by biliverdin reductase: 132559604.
* Long-chain acyl-CoA <=> Long-chain fatty acid. Long-chain acyl-CoA + H2O <=> Long-chain fatty acid + CoA (R09450, EC 3.1.2.2). Catalysed by acyl-coenzyme A thioesterase 1/2/4: 132560903.
* (S)-3-Hydroxybutanoyl-CoA <=> Crotonoyl-CoA. (S)-3-Hydroxybutanoyl-CoA <=> Crotonoyl-CoA + H2O (R03026, EC 4.2.1.17). Catalysed by enoyl-CoA hydratase: 132548728; enoyl-CoA hydratase / 3-hydroxyacyl-CoA dehydrogenase / 3,2-trans-enoyl-CoA isomerase: 132553631; enoyl-CoA hydratase / long-chain 3-hydroxyacyl-CoA dehydrogenase: 132543233.
* (S)-2-Methylbutanoyl-CoA <=> 2-Methylbut-2-enoyl-CoA. (S)-2-Methylbutanoyl-CoA + Acceptor <=> 2-Methylbut-2-enoyl-CoA + Reduced acceptor (R03172, EC 1.3.8.1, 1.3.8.5, 1.3.8.7). Catalysed by butyryl-CoA dehydrogenase: 132545070; acyl-CoA dehydrogenase: 132546372; short-chain 2-methylacyl-CoA dehydrogenase: 132546963.
* Links (S)-2-Methylbutanoyl-CoA and CoA. (S)-2-Methylbutanoyl-CoA + Enzyme N6-(dihydrolipoyl)lysine <=> CoA + [Dihydrolipoyllysine-residue (2-methylpropanoyl)transferase] S-(2-methylbutanoyl)dihydrolipoyllysine (R03174, EC 2.3.1.168). Catalysed by 2-oxoisovalerate dehydrogenase E2 component (dihydrolipoyl transacylase): 132560073.
* Lathosterol <=> 5alpha-Cholest-8-en-3beta-ol (R03353, EC 5.3.3.5). Catalysed by cholestenol Delta-isomerase: 132560332.
* 5-Phosphoribosylamine <=> 5'-Phosphoribosylglycinamide. ATP + 5-Phosphoribosylamine + Glycine <=> ADP + Orthophosphate + 5'-Phosphoribosylglycinamide (R04144, EC 6.3.4.13). Catalysed by phosphoribosylamine---glycine ligase: 132558379; phosphoribosylamine--glycine ligase / phosphoribosylglycinamide formyltransferase / phosphoribosylformylglycinamidine cyclo-ligase: 132543052.
* 5'-Phosphoribosylglycinamide <=> 5'-Phosphoribosyl-N-formylglycinamide. 10-Formyltetrahydrofolate + 5'-Phosphoribosylglycinamide <=> Tetrahydrofolate + 5'-Phosphoribosyl-N-formylglycinamide (R04325, EC 2.1.2.2). Catalysed by phosphoribosylamine--glycine ligase / phosphoribosylglycinamide formyltransferase / phosphoribosylformylglycinamidine cyclo-ligase: 132543052.
* 5'-Phosphoribosyl-N-formylglycinamide <=> 2-(Formamido)-N1-(5'-phosphoribosyl)acetamidine. ATP + 5'-Phosphoribosyl-N-formylglycinamide + L-Glutamine + H2O <=> ADP + Orthophosphate + 2-(Formamido)-N1-(5'-phosphoribosyl)acetamidine + L-Glutamate (R04463, EC 6.3.5.3). Catalysed by phosphoribosylformylglycinamidine synthase: 132545487.
* 2-(Formamido)-N1-(5'-phosphoribosyl)acetamidine <=> Aminoimidazole ribotide. ATP + 2-(Formamido)-N1-(5'-phosphoribosyl)acetamidine <=> ADP + Orthophosphate + Aminoimidazole ribotide (R04208, EC 6.3.3.1). Catalysed by phosphoribosylamine--glycine ligase / phosphoribosylglycinamide formyltransferase / phosphoribosylformylglycinamidine cyclo-ligase: 132543052.
* 1-(5-Phospho-D-ribosyl)-5-amino-4-imidazolecarboxylate <=> Aminoimidazole ribotide. 1-(5-Phospho-D-ribosyl)-5-amino-4-imidazolecarboxylate <=> Aminoimidazole ribotide + CO2 (R04209, EC 4.1.1.21). Catalysed by phosphoribosylaminoimidazole carboxylase / phosphoribosylaminoimidazole-succinocarboxamide synthase: 132544795.
* 1-(5-Phospho-D-ribosyl)-5-amino-4-imidazolecarboxylate <=> 1-(5'-Phosphoribosyl)-5-amino-4-(N-succinocarboxamide)-imidazole. ATP + 1-(5-Phospho-D-ribosyl)-5-amino-4-imidazolecarboxylate + L-Aspartate <=> ADP + Orthophosphate + 1-(5'-Phosphoribosyl)-5-amino-4-(N-succinocarboxamide)-imidazole (R04591, EC 6.3.2.6). Catalysed by phosphoribosylaminoimidazole carboxylase / phosphoribosylaminoimidazole-succinocarboxamide synthase: 132544795.
* 1-(5'-Phosphoribosyl)-5-amino-4-imidazolecarboxamide <=> 1-(5'-Phosphoribosyl)-5-formamido-4-imidazolecarboxamide. 10-Formyltetrahydrofolate + 1-(5'-Phosphoribosyl)-5-amino-4-imidazolecarboxamide <=> Tetrahydrofolate + 1-(5'-Phosphoribosyl)-5-formamido-4-imidazolecarboxamide (R04560, EC 2.1.2.3). Catalysed by phosphoribosylaminoimidazolecarboxamide formyltransferase / IMP cyclohydrolase: 132555606, 132564139.
* (2S,3S)-3-Hydroxy-2-methylbutanoyl-CoA <=> 2-Methylacetoacetyl-CoA. (2S,3S)-3-Hydroxy-2-methylbutanoyl-CoA + NAD+ <=> 2-Methylacetoacetyl-CoA + NADH + H+ (R04203, EC 1.1.1.178, 1.1.1.35). Catalysed by 3-hydroxyacyl-CoA dehydrogenase: 132559822; enoyl-CoA hydratase / 3-hydroxyacyl-CoA dehydrogenase / 3,2-trans-enoyl-CoA isomerase: 132553631; 3-hydroxyacyl-CoA dehydrogenase / 3-hydroxy-2-methylbutyryl-CoA dehydrogenase: 132552583.
* (2S,3S)-3-Hydroxy-2-methylbutanoyl-CoA <=> 2-Methylbut-2-enoyl-CoA. (2S,3S)-3-Hydroxy-2-methylbutanoyl-CoA <=> 2-Methylbut-2-enoyl-CoA + H2O (R04204, EC 4.2.1.17). Catalysed by enoyl-CoA hydratase: 132548728; enoyl-CoA hydratase / 3-hydroxyacyl-CoA dehydrogenase / 3,2-trans-enoyl-CoA isomerase: 132553631; enoyl-CoA hydratase / long-chain 3-hydroxyacyl-CoA dehydrogenase: 132543233.
* Chlorophyllide <=> Chlorophyll a. Chlorophyll a + H2O <=> Chlorophyllide + Phytol (R05618, EC 3.1.1.14). Catalysed by chlorophyllase: 132543012.
* Chlorophyllide b <=> Chlorophyll b. Chlorophyll b + H2O <=> Chlorophyllide b + Phytol (R09068, EC 3.1.1.14). Catalysed by chlorophyllase: 132543012.
* 1,7-Dimethylxanthine <=> 1,7-Dimethyluric acid. 1,7-Dimethylxanthine + Oxygen + H2O <=> 1,7-Dimethyluric acid + Hydrogen peroxide (R07977, EC 1.17.3.2). Catalysed by xanthine dehydrogenase/oxidase: 132546252, 132555762, 132562186, 132564836.
* alpha-D-Glucose <=> alpha-D-Glucose 6-phosphate. alpha-D-Glucose + ADP <=> alpha-D-Glucose 6-phosphate + AMP (R09085, EC 2.7.1.147). Catalysed by ADP-dependent glucokinase: 132551158.
* Very-long-chain (3R)-3-hydroxyacyl-CoA <=> Very-long-chain 3-oxoacyl-CoA. Very-long-chain (3R)-3-hydroxyacyl-CoA + NADP+ <=> Very-long-chain 3-oxoacyl-CoA + NADPH + H+ (R10826, EC 1.1.1.330). Catalysed by 17beta-estradiol 17-dehydrogenase / very-long-chain 3-oxoacyl-CoA reductase: 132554761.
* Very-long-chain (3R)-3-hydroxyacyl-CoA <=> Very-long-chain trans-2,3-dehydroacyl-CoA. Very-long-chain (3R)-3-hydroxyacyl-CoA <=> Very-long-chain trans-2,3-dehydroacyl-CoA + H2O (R10827, EC 4.2.1.134). Catalysed by very-long-chain (3R)-3-hydroxyacyl-CoA dehydratase: 132548309.
* Very-long-chain trans-2,3-dehydroacyl-CoA <=> Very-long-chain acyl-CoA. Very-long-chain acyl-CoA + NADP+ <=> Very-long-chain trans-2,3-dehydroacyl-CoA + NADPH + H+ (R10828, EC 1.3.1.93). Catalysed by very-long-chain enoyl-CoA reductase: 132556001.
* 9-Hydroxy-12-oxo-10(E),15(Z)-octadecadienoic acid <=> 9-Hydroxy-12-oxo-15(Z)-octadecenoic acid. 9-Hydroxy-12-oxo-10(E),15(Z)-octadecadienoic acid + NADPH + H+ <=> 9-Hydroxy-12-oxo-15(Z)-octadecenoic acid + NADP+ (R12141, EC 1.3.1.-). Catalysed by chloroplastic oxoene reductase: 132551017.
* UDP-glucose <=> D-Glucose 1-phosphate. UTP + D-Glucose 1-phosphate <=> Diphosphate + UDP-glucose (R00289, EC 2.7.7.9). Catalysed by UTP--glucose-1-phosphate uridylyltransferase: 132549056.
* UDP-glucose <=> Amylose. UDP-glucose + Amylose <=> UDP + Amylose (R00292, EC 2.4.1.11). Catalysed by glycogen synthase: 132552249; glycogenin: 132559750.
* D-Fructose <=> D-Fructose 6-phosphate. ATP + D-Fructose <=> ADP + D-Fructose 6-phosphate (R00760, EC 2.7.1.1). Catalysed by hexokinase: 132559079.
* Sucrose <=> D-Fructose. Sucrose + H2O <=> D-Fructose + D-Glucose (R00801, EC 3.2.1.10, 3.2.1.20, 3.2.1.48). Catalysed by alpha-glucosidase: 132557176; sucrase-isomaltase: 132561884; maltase-glucoamylase: 132556965; lysosomal alpha-glucosidase: 132547258.
* (S)-3-Methyl-2-oxopentanoic acid + Enzyme N6-(lipoyl)lysine <=> [Dihydrolipoyllysine-residue (2-methylpropanoyl)transferase] S-(2-methylbutanoyl)dihydrolipoyllysine + CO2 (R04225, EC 1.2.4.4). Catalysed by 2-oxoisovalerate dehydrogenase E1 component subunit alpha: 132562793; 2-oxoisovalerate dehydrogenase E1 component subunit beta: 132557031.

## Other genes on the map
* 132564432: pyruvate, orthophosphate dikinase [K01006; EC 2.7.9.1]
* 132556723: Golgi-resident PAP phosphatase [K15759; EC 3.1.3.7]

## Modules complete in this genome
* C10-C20 isoprenoid biosynthesis, non-plant eukaryotes (M00367)
* C5 isoprenoid biosynthesis, mevalonate pathway (M00095)
* Heme biosynthesis, animals and fungi, glycine => heme (M00868)
